folate transformations I in an organism or community that the file does not name
Subsystem of filtered-Reactions.tbl (DriesClose/Validation-PaRMMoSaHN), a genome-scale metabolic model of an organism or community that the file does not name. It holds 4 reactions and 2 genes.

- NADP + 5-10-Methylenetetrahydrofolate ⇌ NADPH + 5-10-Methenyltetrahydrofolate in the cytosol. 5,10-methylenetetrahydrofolate:NADP+ oxidoreductase (EC 1.5.1.5), encoded by EGBHEG_22050. KEGG R01220; MetaNetX MNXR101749.
- H2O + 5-10-Methenyltetrahydrofolate ⇌ H+ + 10-Formyltetrahydrofolate in the cytosol. 5,10-Methenyltetrahydrofolate 5-hydrolase(decyclizing) (EC 3.5.4.9), encoded by EGBHEG_22050. KEGG R01655; MetaNetX MNXR101748.
- H2O + Glycine + 5-10-Methylenetetrahydrofolate ⇌ L-Serine + Tetrahydrofolate in the cytosol. 5,10-Methylenetetrahydrofolate:glycine hydroxymethyltransferase (EC 2.1.2.1), encoded by EGBHEG_00590. KEGG R00945; MetaNetX MNXR100142.
- L-Serine + H4MPT → H2O + Glycine + 5,10-Methylenetetrahydromethanopterin in the cytosol. 5,10-methylenetetrahydromethanopterin:glycine hydroxymethyltransferase (EC 2.1.2.1), encoded by EGBHEG_00590. Closed in the default model.

Genes: EGBHEG_00590, EGBHEG_22050